One subsystem of Model Exported from COBRA Toolbox (EnuhBlaise/Halomonas-elongata-Genome-Scale-Model), a genome-scale metabolic model of Halomonas: 6 reactions and 3 genes.
The model file names no subsystems; reactions are grouped by the subsystem or pathway that their identifiers have in BiGG, VMH, KEGG or MetaCyc, so a group may be only a fragment of its pathway.

1. Acetyl CoA C acyltransferase  decanoyl CoA, EC 2.3.1.16
   Acetyl-CoA + Decanoyl CoA <=> CoA + 3-Oxododecanoyl-CoA  (unknownCompartment1)

2. Acetyl CoA C acyltransferase  dodecanoyl CoA
   Acetyl-CoA + Dodecanoyl CoA n C120CoA <=> CoA + 3-Oxotetradecanoyl-CoA  (unknownCompartment1)

3. Acyl CoA dehydrogenase  2 methylbutnoyl CoA, EC 1.3.99.2
   O2 + 2 2-Methylbutanoyl-CoA => 2 H2O + 2 Trans-2-Methylbut-2-enoyl-CoA  (unknownCompartment1)
   Genes: fig_2745_489_peg_2211

4. Acyl CoA dehydrogenase  decanoyl CoA, EC 1.1.1, 1.3.99.3
   NAD+ + Decanoyl CoA <=> H+ + NADH + Trans-Dec-2-enoyl-CoA  (unknownCompartment1)
   Genes: fig_2745_489_peg_2211

5. Acyl CoA dehydrogenase  dodecanoyl CoA
   NAD+ + Dodecanoyl CoA n C120CoA <=> H+ + NADH + Trans Dodec 2 enoyl CoA  (unknownCompartment1)
   Genes: fig_2745_489_peg_2211

6. B-ketoacyl synthetase (n-C14:0), EC 2.3.1.41
   17 H+ + 12 NADPH + 6 Malonyl-CoA + Acetyl-CoA => 5 H2O + 7 CoA + 12 NADP+ + Tetradecanoate (n-C14:0) + 6 CO2  (unknownCompartment1)
   Genes: fig_2745_489_peg_2661 or (fig_2745_489_peg_1063 and fig_2745_489_peg_2661)

Subsystem: Lipids